# Naphthalene degradation - Sulfolobus acidocaldarius DSM 639
KEGG pathway sai00626
Organism: Sulfolobus acidocaldarius DSM 639 (Prokaryotes > Archaea > Thermoproteota > Sulfolobus)
The steps and any description are KEGG's general ones. This genome's genes are matched to them by orthology.
Class: Metabolism > Xenobiotics biodegradation and metabolism

Reactions:
* 1-Hydroxymethylnaphthalene => 1-Naphthaldehyde. 1-Hydroxymethylnaphthalene + NAD+ <=> 1-Naphthaldehyde + NADH + H+ (R06917, EC 1.1.1.1). Catalysed by alcohol dehydrogenase, propanol-preferring: Saci_2057, adh (Saci_2224).
* (2-Naphthyl)methanol => 2-Naphthaldehyde. (2-Naphthyl)methanol + NAD+ <=> 2-Naphthaldehyde + NADH + H+ (R06927, EC 1.1.1.1). Catalysed by alcohol dehydrogenase, propanol-preferring: Saci_2057, adh.
